Chloroalkane and chloroalkene degradation in Mycobacterium kubicae
Subsystem of 120959.22 (emmamglass/ProbioticsAndWomensHealth), a genome-scale metabolic model of Mycobacterium kubicae. It holds 9 reactions and 41 genes.
The model file names no subsystems; reactions are grouped by the subsystem or pathway that their identifiers have in BiGG, VMH, KEGG or MetaCyc, so a group may be only a fragment of its pathway.
Identifiers like tbh:Tbon_07320 are KEGG genes, often of other species, which seem to stand in for this genome's matching genes.

reaction | equation | compartment | EC | gene rule | PMID
ethylene oxide hydrolase | 1,2-Ethanediol → Ethylene oxide + H2O | cytosol | 3.3.2.10 | tbh:Tbon_07320 | -
Chloroacetaldehyde:NAD+ oxidoreductase | 2-Chloroethanal + H2O + NAD ⇌ Chloroacetic acid + NADH + 2 H+ | cytosol | 1.2.1.-, 1.2.1.3 | mft:XA26_02710 or mchi:AN480_05245 or mchi:AN480_20955 or cgd:CR3_4330 or mit:OCO_12500 or mid:MIP_07359 or mav:MAV_5147 or myo:OEM_06140 or mia:OCU_11780 or mkn:MKAN_05790 or sld:T261_0279 | -
Reduced Ferredoxin:Acetylene Oxidoreductase (Atp-Hydrolysing) | Ethyne + H2O + ATP + H+ + Reducedferredoxin ⇌ Ethylene + ADP + Phosphate + Oxidizedferredoxin | cytosol | 1.18.6.1 | geo:Geob_2455 or rca:Rcas_4043 or mig:Metig_1419 | -
cis-1,3-Dichloropropene chlorohydrolase | cis-1,3-Dichloropropene + H2O ⇌ H+ + Cl- + cis-3-Chloro-2-propene-1-ol | cytosol | 3.8.1.5 | samy:DB32_007926 or bsol:FSW04_09560 or mdx:BTO20_17135 or rey:O5Y_05410 or mfj:MFLOJ_07610 or msd:MYSTI_07500 or mict:FIU95_07325 or mhad:B586_11785 or mrh:MycrhN_3875 | -
cis-3-Chloroacrylic acid chlorohydrolase | H2O + cis-3-Chloroacrylic acid ⇌ H+ + Cl- + 3-Oxopropanoate | cytosol | 3.8.1.- | ag:AAR00932 | -
1,2-Dichloroethane halidohydrolase | Dutch liquid + H2O ⇌ 2-Chloroethanol + H+ + Cl- | cytosol | 3.8.1.5 | samy:DB32_007926 or bsol:FSW04_09560 or mdx:BTO20_17135 or rey:O5Y_05410 or mfj:MFLOJ_07610 or msd:MYSTI_07500 or mict:FIU95_07325 or mhad:B586_11785 or mrh:MycrhN_3875 | -
trans-1,3-Dichloropropene chlorohydrolase | trans-1,3-Dichloropropene + H2O ⇌ trans-3-Chloro-2-propene-1-ol + H+ + Cl- | cytosol | 3.8.1.5 | samy:DB32_007926 or bsol:FSW04_09560 or mdx:BTO20_17135 or rey:O5Y_05410 or mfj:MFLOJ_07610 or msd:MYSTI_07500 or mict:FIU95_07325 or mhad:B586_11785 or mrh:MycrhN_3875 | -
cis-3-Chloro-2-propene-1-ol:NAD+ oxidoreductase | cis-3-Chloro-2-propene-1-ol + NAD ⇌ NADH + H+ + cis-3-Chloroallyl aldehyde | cytosol | 1.1.1.1 | gpo:GPOL_c28920 or mlo:mlr1178 or pact:CA264_20025 or rpb:RPB_1148 or mmi:MMAR_2782 or mdx:BTO20_12475 or acac:EYQ97_13520 or rrz:CS378_05535 or mit:OCO_22960 or esi:Exig_1536 or lbj:LBJ_2359 or aau:AAur_1866 or mce:MCAN_01681 or mit:OCO_26870 or bts:Btus_1061 or mfj:MFLOJ_41770 | -
rxn06890 | cis-3-Chloroallyl aldehyde + H2O → cis-3-Chloroacrylic acid + 3 H+ | cytosol | 1.2.1.3 | mft:XA26_02710 or mchi:AN480_05245 or mchi:AN480_20955 or cgd:CR3_4330 or mit:OCO_12500 or mid:MIP_07359 or mav:MAV_5147 or myo:OEM_06140 or mia:OCU_11780 or mkn:MKAN_05790 or sld:T261_0279 | -

Genes: tbh:Tbon_07320, mft:XA26_02710, mchi:AN480_05245, mchi:AN480_20955, cgd:CR3_4330, mit:OCO_12500, mid:MIP_07359, mav:MAV_5147, myo:OEM_06140, mia:OCU_11780, mkn:MKAN_05790, sld:T261_0279, ag:AAR00932, gpo:GPOL_c28920, mlo:mlr1178, pact:CA264_20025, rpb:RPB_1148, mmi:MMAR_2782, mdx:BTO20_12475, acac:EYQ97_13520, rrz:CS378_05535, mit:OCO_22960, esi:Exig_1536, lbj:LBJ_2359, aau:AAur_1866, mce:MCAN_01681, mit:OCO_26870, bts:Btus_1061, mfj:MFLOJ_41770, geo:Geob_2455, rca:Rcas_4043, mig:Metig_1419, samy:DB32_007926, bsol:FSW04_09560, mdx:BTO20_17135, rey:O5Y_05410, mfj:MFLOJ_07610, msd:MYSTI_07500, mict:FIU95_07325, mhad:B586_11785, mrh:MycrhN_3875